AGORA2 Gemella haemolysans ATCC 10379: Peptide metabolism
Organism: Gemella haemolysans ATCC 10379
18 reactions and 4 genes.
Reactions are grouped by the subsystem they have in other AGORA2 strains.

1. Hydrolysis of L-alanyl-L-aspartate, EC 3.4.11.23
   L-alanyl-L-aspartate + H2O <=> L-alanine + L-aspartate  (cytoplasm)
   Genes: g.2189.peg.1453 or g.2189.peg.109 or g.2189.peg.1194 or g.2189.peg.1556 or g.2189.peg.1556
   MetaNetX MNXR63966

2. Hydrolysis of L-alanyl-L-glutamine, EC 3.4.11.23
   L-alanyl-L-glutamine + H2O <=> L-alanine + L-glutamine  (cytoplasm)
   Genes: g.2189.peg.1453 or g.2189.peg.109 or g.2189.peg.1194 or g.2189.peg.1556 or g.2189.peg.1556
   MetaNetX MNXR63967

3. Hydrolysis of L-alanyl-L-glutamate, EC 3.4.11.23
   L-alanyl-L-glutamate + H2O <=> L-alanine + L-glutamate  (cytoplasm)
   Genes: g.2189.peg.1453 or g.2189.peg.109 or g.2189.peg.1194 or g.2189.peg.1556 or g.2189.peg.1556
   MetaNetX MNXR46338

4. Hydrolysis of L-alanylglycine, EC 3.4.11.23
   L-alanylglycine + H2O <=> L-alanine + Glycine  (cytoplasm)
   Genes: g.2189.peg.1453 or g.2189.peg.109 or g.2189.peg.1194 or g.2189.peg.1556 or g.2189.peg.1556
   MetaNetX MNXR63968

5. Hydrolysis of L-alanyl-L-histidine, EC 3.4.11.23
   L-alanyl-L-histidine + H2O <=> L-alanine + L-histidine  (cytoplasm)
   Genes: g.2189.peg.1453 or g.2189.peg.109 or g.2189.peg.1194 or g.2189.peg.1556 or g.2189.peg.1556
   MetaNetX MNXR63969

6. Hydrolysis of L-alanyl-L-leucine, EC 3.4.11.23
   L-alanyl-L-leucine + H2O <=> L-alanine + L-leucine  (cytoplasm)
   Genes: g.2189.peg.1453 or g.2189.peg.109 or g.2189.peg.1194 or g.2189.peg.1556 or g.2189.peg.1556
   MetaNetX MNXR14387

7. Hydrolysis of L-alanyl-L-threonine, EC 3.4.11.23
   L-alanyl-L-threonine + H2O <=> L-alanine + L-threonine  (cytoplasm)
   Genes: g.2189.peg.1453 or g.2189.peg.109 or g.2189.peg.1194 or g.2189.peg.1556 or g.2189.peg.1556
   MetaNetX MNXR80879

8. Hydrolysis of L-methionyl-L-alanine, EC 3.4.11.23
   H2O + L-methionyl-L-alanine <=> L-alanine + L-methionine  (cytoplasm)
   Genes: g.2189.peg.1453 or g.2189.peg.109 or g.2189.peg.1194 or g.2189.peg.1556 or g.2189.peg.1556
   MetaNetX MNXR80876

9. Hydrolysis of Glycyl-L-methionine, EC 3.4.11.23
   Glycyl-L-methionine + H2O <=> Glycine + L-methionine  (cytoplasm)
   Genes: g.2189.peg.1453 or g.2189.peg.109 or g.2189.peg.1194 or g.2189.peg.1556 or g.2189.peg.1556
   MetaNetX MNXR63965

10. Hydrolysis of Glycyl-L-asparagine, EC 3.4.11.23
   Glycyl-L-asparagine + H2O <=> L-asparagine + Glycine  (cytoplasm)
   Genes: g.2189.peg.1453 or g.2189.peg.109 or g.2189.peg.1194 or g.2189.peg.1556 or g.2189.peg.1556
   MetaNetX MNXR63971

11. Hydrolysis of Glycyl-L-aspartate, EC 3.4.11.23
   Glycyl-L-aspartate + H2O <=> L-aspartate + Glycine  (cytoplasm)
   Genes: g.2189.peg.1453 or g.2189.peg.109 or g.2189.peg.1194 or g.2189.peg.1556 or g.2189.peg.1556
   MetaNetX MNXR63975

12. Hydrolysis of Glycyl-L-glutamine, EC 3.4.11.23
   Glycyl-L-glutamine + H2O <=> L-glutamine + Glycine  (cytoplasm)
   Genes: g.2189.peg.1453 or g.2189.peg.109 or g.2189.peg.1194 or g.2189.peg.1556 or g.2189.peg.1556
   MetaNetX MNXR63972

13. Hydrolysis of Glycyl-L-glutamate, EC 3.4.11.23
   Glycyl-L-glutamate + H2O <=> L-glutamate + Glycine  (cytoplasm)
   Genes: g.2189.peg.1453 or g.2189.peg.109 or g.2189.peg.1194 or g.2189.peg.1556 or g.2189.peg.1556
   MetaNetX MNXR63973

14. Hydrolysis of Glycylleucine, EC 3.4.11.2
   Glycylleucine + H2O <=> Glycine + L-leucine  (cytoplasm)
   Genes: g.2189.peg.1453 or g.2189.peg.109 or g.2189.peg.1194 or g.2189.peg.1556 or g.2189.peg.1556
   MetaNetX MNXR100349

15. Hydrolysis of Glycylphenylalanine, EC 3.4.11.2
   Glycylphenylalanine + H2O <=> Glycine + L-phenylalanine  (cytoplasm)
   Genes: g.2189.peg.1453 or g.2189.peg.109 or g.2189.peg.1194 or g.2189.peg.1556 or g.2189.peg.1556
   MetaNetX MNXR100357

16. Hydrolysis of Prolylglycine, EC 3.4.13.18
   Glycylproline + H2O <=> Glycine + L-proline  (cytoplasm)
   Genes: g.2189.peg.1453 or g.2189.peg.109 or g.2189.peg.1194 or g.2189.peg.1556 or g.2189.peg.1556
   MetaNetX MNXR100360

17. Hydrolysis of Glycyl-L-tyrosine, EC 3.4.11.23
   Glycyl-L-tyrosine + H2O <=> Glycine + L-tyrosine  (cytoplasm)
   Genes: g.2189.peg.1453 or g.2189.peg.109 or g.2189.peg.1194 or g.2189.peg.1556 or g.2189.peg.1556
   MetaNetX MNXR29607

18. Gly-Cys aminopeptidase
   Gly-Cys + H2O => L-cysteine + Glycine  (cytoplasm)
   Genes: g.2189.peg.1453 or g.2189.peg.109 or g.2189.peg.1194 or g.2189.peg.1556 or g.2189.peg.1556
   MetaNetX MNXR29604

Genes: g.2189.peg.1453, g.2189.peg.109, g.2189.peg.1194, g.2189.peg.1556